29466.0 (lanl/friendlyNets): Amino sugar and nucleotide sugar metabolism
Organism: Veillonella parvula
9 reactions and 7 genes.
The model file names no subsystems; reactions are grouped by the subsystem or pathway that their identifiers have in BiGG, VMH, KEGG or MetaCyc, so a group may be only a fragment of its pathway.

reaction | equation | compartment | EC | gene rule | PMID
rxn02285_c0: UDP-N-acetylmuramate:NADP+ oxidoreductase | NADP + UDP-MurNAc <=> UDP-N-acetylglucosamine enolpyruvate + NADPH + H+ | cytosol | 1.1.1.158, 1.3.1.98 | WP_077708616.1 | -
rxn00016_c0: chitobiose N-acetylglucosaminohydrolase | Chitobiose + H2O => 2 N-Acetyl-D-glucosamine | cytosol | 3.2.1.52 | WP_077707855.1 or WP_077707816.1 | -
rxn03638_c0: Acetyl-CoA:D-glucosamine-1-phosphate N-acetyltransferase | D-Glucosamine1-phosphate + Acetyl-CoA => N-Acetyl-D-glucosamine1-phosphate + CoA + H+ | cytosol | 2.3.1.157 | WP_077708284.1 and WP_077708284.1 | -
rxn00293_c0: UTP:N-acetyl-alpha-D-glucosamine-1-phosphate uridylyltransferase | UTP + N-Acetyl-D-glucosamine1-phosphate => PPi + UDP-N-acetylglucosamine | cytosol | 2.7.7.23 | WP_077708284.1 and WP_077708284.1 | -
rxn00292_c0: UDP-N-acetyl-D-glucosamine 2-epimerase | H2O + UDP-N-acetylglucosamine => N-Acetyl-D-mannosamine + UDP | cytosol | 3.2.1.183, 5.1.3.14 | WP_077707634.1 | -
rxn00297_c0: UDP-N-acetyl-D-glucosamine 2-epimerase | UDP-N-acetylglucosamine <=> UDP-N-acetyl-D-mannosamine | cytosol | 5.1.3.14 | WP_077707634.1 | -
rxn00461_c0: Phosphoenolpyruvate:UDP-N-acetyl-D-glucosamine 1-carboxyvinyl-transferase | UDP-N-acetylglucosamine + Phosphoenolpyruvate => Phosphate + UDP-N-acetylglucosamine enolpyruvate | cytosol | 2.5.1.7 | WP_004695444.1 | -
rxn00295_c0: UDP-N-acetyl-D-glucosamine 4-epimerase | UDP-N-acetylglucosamine => UDP-N-acetyl-D-galactosamine | cytosol | 5.1.3.2, 5.1.3.7 | - | -
rxn01485_c0: D-Glucosamine 1-phosphate 1,6-phosphomutase | D-Glucosamine1-phosphate <=> D-Glucosamine phosphate | cytosol | 5.4.2.10 | WP_077708065.1 | -

Genes: WP_077707634.1, WP_077708616.1, WP_004695444.1, WP_077707855.1, WP_077707816.1, WP_077708284.1, WP_077708065.1